One subsystem of Model Exported from COBRA Toolbox (emilpaulitz/PCM), a genome-scale metabolic model of an organism or community that the file does not name: 154 reactions and 2 genes (part 1 of 2).

- [FA0706] 16:0-acp [Hexadecanoyl-[acyl-carrier-protein]] [chloroplast] + [GL0201] DG(18:1(9Z)/16:2(7Z,10Z)), prokaryotic [chloroplastMembrane] -> holo-[acyl-carrier-protein] [chloroplast] + [GL0301] TG(16:0_16:2(7Z,10Z)_18:1(9Z)) [plastoglobuli]. phytyl ester synthase (EC 2.3.1.-), encoded by ATYo_0_1G50070 or ATYo_0_3G35810.
- [FA0706] 18:1(9Z)-acp [Oleoyl-(acyl-carrier-protein)] [chloroplast] + [GL0201] DG(16:2(7Z,10Z)/16:2(7Z,10Z)) [chloroplastMembrane] -> holo-[acyl-carrier-protein] [chloroplast] + [GL0301] TG(16:2(7Z,10Z)_16:2(7Z,10Z)_18:1(9Z)) [plastoglobuli]. phytyl ester synthase (EC 2.3.1.-), encoded by ATYo_0_1G50070 or ATYo_0_3G35810.
- [FA0706] 18:1(9Z)-acp [Oleoyl-(acyl-carrier-protein)] [chloroplast] + [GL0201] DG(16:2(7Z,10Z)/16:3(7Z,10Z,13Z)) [chloroplastMembrane] -> holo-[acyl-carrier-protein] [chloroplast] + [GL0301] TG(16:2(7Z,10Z)_16:3(7Z,10Z,13Z)_18:1(9Z)) [plastoglobuli]. phytyl ester synthase (EC 2.3.1.-), encoded by ATYo_0_1G50070 or ATYo_0_3G35810.
- [FA0706] 18:1(9Z)-acp [Oleoyl-(acyl-carrier-protein)] [chloroplast] + [GL0201] DG(18:1(9Z)/16:0), prokaryotic [chloroplastMembrane] -> holo-[acyl-carrier-protein] [chloroplast] + [GL0301] TG(18:1(9Z)/16:0/18:1(9Z)) [plastoglobuli]. phytyl ester synthase (EC 2.3.1.-), encoded by ATYo_0_1G50070 or ATYo_0_3G35810.
- [FA0706] 18:1(9Z)-acp [Oleoyl-(acyl-carrier-protein)] [chloroplast] + [GL0201] DG(18:1(9Z)/16:1(7Z)), prokaryotic [chloroplastMembrane] -> holo-[acyl-carrier-protein] [chloroplast] + [GL0301] TG(18:1(9Z)/16:1(7Z)/18:1(9Z)) [plastoglobuli]. phytyl ester synthase (EC 2.3.1.-), encoded by ATYo_0_1G50070 or ATYo_0_3G35810.
- [FA0706] 18:1(9Z)-acp [Oleoyl-(acyl-carrier-protein)] [chloroplast] + [GL0201] DG(16:0/18:3(9Z,12Z,15Z)), eukaryotic [chloroplastMembrane] -> holo-[acyl-carrier-protein] [chloroplast] + [GL0301] TG(16:0_18:1(9Z)_18:3(9Z,12Z,15Z)) [plastoglobuli]. phytyl ester synthase (EC 2.3.1.-), encoded by ATYo_0_1G50070 or ATYo_0_3G35810.
- [FA0706] 18:1(9Z)-acp [Oleoyl-(acyl-carrier-protein)] [chloroplast] + [GL0201] DG(18:1(9Z)/16:2(7Z,10Z)), prokaryotic [chloroplastMembrane] -> holo-[acyl-carrier-protein] [chloroplast] + [GL0301] TG(18:1(9Z)/16:2(7Z,10Z)/18:1(9Z)) [plastoglobuli]. phytyl ester synthase (EC 2.3.1.-), encoded by ATYo_0_1G50070 or ATYo_0_3G35810.
- [FA0706] 18:1(9Z)-acp [Oleoyl-(acyl-carrier-protein)] [chloroplast] + [GL0201] DG(18:2(9Z,12Z)/16:1(7Z)), prokaryotic [chloroplastMembrane] -> holo-[acyl-carrier-protein] [chloroplast] + [GL0301] TG(16:1(7Z)_18:1(9Z)_18:2(9Z,12Z)) [plastoglobuli]. phytyl ester synthase (EC 2.3.1.-), encoded by ATYo_0_1G50070 or ATYo_0_3G35810.
- [FA0706] 18:1(9Z)-acp [Oleoyl-(acyl-carrier-protein)] [chloroplast] + [GL0201] DG(18:2(9Z,12Z)/16:2(7Z,10Z)), prokaryotic [chloroplastMembrane] -> holo-[acyl-carrier-protein] [chloroplast] + [GL0301] TG(16:2(7Z,10Z)_18:1(9Z)_18:2(9Z,12Z)) [plastoglobuli]. phytyl ester synthase (EC 2.3.1.-), encoded by ATYo_0_1G50070 or ATYo_0_3G35810.
- [FA0706] 18:1(9Z)-acp [Oleoyl-(acyl-carrier-protein)] [chloroplast] + [GL0201] DG(18:3(9Z,12Z,15Z)/16:2(7Z,10Z)), prokaryotic [chloroplastMembrane] -> holo-[acyl-carrier-protein] [chloroplast] + [GL0301] TG(16:2(7Z,10Z)_18:1(9Z)_18:3(9Z,12Z,15Z)) [plastoglobuli]. phytyl ester synthase (EC 2.3.1.-), encoded by ATYo_0_1G50070 or ATYo_0_3G35810.
- [FA0706] 16:0-acp [Hexadecanoyl-[acyl-carrier-protein]] [chloroplast] + [GL0201] DG(18:2(9Z,12Z)/16:1(7Z)), prokaryotic [chloroplastMembrane] -> holo-[acyl-carrier-protein] [chloroplast] + [GL0301] TG(16:0_16:1(7Z)_18:2(9Z,12Z)) [plastoglobuli]. phytyl ester synthase (EC 2.3.1.-), encoded by ATYo_0_1G50070 or ATYo_0_3G35810.
- [FA0706] 18:1(9Z)-acp [Oleoyl-(acyl-carrier-protein)] [chloroplast] + [GL0201] DG(18:3(9Z,12Z,15Z)/16:3(7Z,10Z,13Z)), prokaryotic [chloroplastMembrane] -> holo-[acyl-carrier-protein] [chloroplast] + [GL0301] TG(18:3(9Z,12Z,15Z)/16:3(7Z,10Z,13Z)/18:1(9Z)) [plastoglobuli]. phytyl ester synthase (EC 2.3.1.-), encoded by ATYo_0_1G50070 or ATYo_0_3G35810.
- [FA0706] 18:1(9Z)-acp [Oleoyl-(acyl-carrier-protein)] [chloroplast] + [GL0201] DG(18:1(9Z)_18:2(9Z,12Z)) [chloroplastMembrane] -> holo-[acyl-carrier-protein] [chloroplast] + [GL0301] TG(18:1(9Z)/18:2(9Z,12Z)/18:1(9Z)) [plastoglobuli]. phytyl ester synthase (EC 2.3.1.-), encoded by ATYo_0_1G50070 or ATYo_0_3G35810.
- [FA0706] 18:1(9Z)-acp [Oleoyl-(acyl-carrier-protein)] [chloroplast] + [GL0201] DG(18:2(9Z,12Z)/18:2(9Z,12Z)) [chloroplastMembrane] -> holo-[acyl-carrier-protein] [chloroplast] + [GL0301] TG(18:1(9Z)_18:2(9Z,12Z)_18:2(9Z,12Z)) [plastoglobuli]. phytyl ester synthase (EC 2.3.1.-), encoded by ATYo_0_1G50070 or ATYo_0_3G35810.
- [FA0706] 18:1(9Z)-acp [Oleoyl-(acyl-carrier-protein)] [chloroplast] + [GL0201] DG(18:2(9Z,12Z)_18:3(9Z,12Z,15Z)) [chloroplastMembrane] -> holo-[acyl-carrier-protein] [chloroplast] + [GL0301] TG(18:1(9Z)_18:2(9Z,12Z)_18:3(9Z,12Z,15Z)) [plastoglobuli]. phytyl ester synthase (EC 2.3.1.-), encoded by ATYo_0_1G50070 or ATYo_0_3G35810.
- [FA0706] 18:1(9Z)-acp [Oleoyl-(acyl-carrier-protein)] [chloroplast] + [GL0201] DG(18:3(9Z,12Z,15Z)/18:3(9Z,12Z,15Z)) [chloroplastMembrane] -> holo-[acyl-carrier-protein] [chloroplast] + [GL0301] TG(18:3(9Z,12Z,15Z)/18:3(9Z,12Z,15Z)/18:1(9Z)) [plastoglobuli]. phytyl ester synthase (EC 2.3.1.-), encoded by ATYo_0_1G50070 or ATYo_0_3G35810.
- [FA0705] CoA 18:2(9Z,12Z) [Linoleoyl-CoA] [chloroplastMembrane] + [GL0201] DG(16:1(7Z)_16:0) [chloroplastMembrane] -> CoA [chloroplast] + [GL0301] TG(16:0_16:1(7Z)_18:2(9Z,12Z)) [plastoglobuli]. phytyl ester synthase (EC 2.3.1.-), encoded by ATYo_0_1G50070 or ATYo_0_3G35810.
- [FA0705] CoA 18:2(9Z,12Z) [Linoleoyl-CoA] [chloroplastMembrane] + [GL0201] DG(16:1(7Z)/16:1(7Z)) [chloroplastMembrane] -> CoA [chloroplast] + [GL0301] TG(16:1(7Z)_16:1(7Z)_18:2(9Z,12Z)) [plastoglobuli]. phytyl ester synthase (EC 2.3.1.-), encoded by ATYo_0_1G50070 or ATYo_0_3G35810.
- [FA0705] CoA 18:2(9Z,12Z) [Linoleoyl-CoA] [chloroplastMembrane] + [GL0201] DG(16:1(7Z)_16:2(7Z,10Z)) [chloroplastMembrane] -> CoA [chloroplast] + [GL0301] TG(16:1(7Z)_16:2(7Z,10Z)_18:2(9Z,12Z)) [plastoglobuli]. phytyl ester synthase (EC 2.3.1.-), encoded by ATYo_0_1G50070 or ATYo_0_3G35810.
- [FA0705] CoA 18:2(9Z,12Z) [Linoleoyl-CoA] [chloroplastMembrane] + [GL0201] DG(16:2(7Z,10Z)/16:2(7Z,10Z)) [chloroplastMembrane] -> CoA [chloroplast] + [GL0301] TG(16:2(7Z,10Z)_16:2(7Z,10Z)_18:2(9Z,12Z)) [plastoglobuli]. phytyl ester synthase (EC 2.3.1.-), encoded by ATYo_0_1G50070 or ATYo_0_3G35810.
- [FA0706] 16:0-acp [Hexadecanoyl-[acyl-carrier-protein]] [chloroplast] + [GL0201] DG(18:2(9Z,12Z)/16:2(7Z,10Z)), prokaryotic [chloroplastMembrane] -> holo-[acyl-carrier-protein] [chloroplast] + [GL0301] TG(18:2(9Z,12Z)/16:2(7Z,10Z)/16:0) [plastoglobuli]. phytyl ester synthase (EC 2.3.1.-), encoded by ATYo_0_1G50070 or ATYo_0_3G35810.
- [FA0705] CoA 18:2(9Z,12Z) [Linoleoyl-CoA] [chloroplastMembrane] + [GL0201] DG(16:2(7Z,10Z)/16:3(7Z,10Z,13Z)) [chloroplastMembrane] -> CoA [chloroplast] + [GL0301] TG(16:2(7Z,10Z)_16:3(7Z,10Z,13Z)_18:2(9Z,12Z)) [plastoglobuli]. phytyl ester synthase (EC 2.3.1.-), encoded by ATYo_0_1G50070 or ATYo_0_3G35810.
- [FA0705] CoA 18:2(9Z,12Z) [Linoleoyl-CoA] [chloroplastMembrane] + [GL0201] DG(18:1(9Z)/16:0), prokaryotic [chloroplastMembrane] -> CoA [chloroplast] + [GL0301] TG(16:0_18:1(9Z)_18:2(9Z,12Z)) [plastoglobuli]. phytyl ester synthase (EC 2.3.1.-), encoded by ATYo_0_1G50070 or ATYo_0_3G35810.
- [FA0705] CoA 18:2(9Z,12Z) [Linoleoyl-CoA] [chloroplastMembrane] + [GL0201] DG(18:1(9Z)/16:1(7Z)), prokaryotic [chloroplastMembrane] -> CoA [chloroplast] + [GL0301] TG(16:1(7Z)_18:1(9Z)_18:2(9Z,12Z)) [plastoglobuli]. phytyl ester synthase (EC 2.3.1.-), encoded by ATYo_0_1G50070 or ATYo_0_3G35810.
- [FA0705] CoA 18:2(9Z,12Z) [Linoleoyl-CoA] [chloroplastMembrane] + [GL0201] DG(16:0/18:3(9Z,12Z,15Z)), eukaryotic [chloroplastMembrane] -> CoA [chloroplast] + [GL0301] TG(16:0_18:2(9Z,12Z)_18:3(9Z,12Z,15Z)) [plastoglobuli]. phytyl ester synthase (EC 2.3.1.-), encoded by ATYo_0_1G50070 or ATYo_0_3G35810.
- [FA0705] CoA 18:2(9Z,12Z) [Linoleoyl-CoA] [chloroplastMembrane] + [GL0201] DG(18:1(9Z)/16:2(7Z,10Z)), prokaryotic [chloroplastMembrane] -> CoA [chloroplast] + [GL0301] TG(16:2(7Z,10Z)_18:1(9Z)_18:2(9Z,12Z)) [plastoglobuli]. phytyl ester synthase (EC 2.3.1.-), encoded by ATYo_0_1G50070 or ATYo_0_3G35810.
- [FA0705] CoA 18:2(9Z,12Z) [Linoleoyl-CoA] [chloroplastMembrane] + [GL0201] DG(18:2(9Z,12Z)/16:1(7Z)), prokaryotic [chloroplastMembrane] -> CoA [chloroplast] + [GL0301] TG(16:1(7Z)_18:2(9Z,12Z)_18:2(9Z,12Z)) [plastoglobuli]. phytyl ester synthase (EC 2.3.1.-), encoded by ATYo_0_1G50070 or ATYo_0_3G35810.
- [FA0705] CoA 18:2(9Z,12Z) [Linoleoyl-CoA] [chloroplastMembrane] + [GL0201] DG(18:2(9Z,12Z)/16:2(7Z,10Z)), prokaryotic [chloroplastMembrane] -> CoA [chloroplast] + [GL0301] TG(16:2(7Z,10Z)_18:2(9Z,12Z)_18:2(9Z,12Z)) [plastoglobuli]. phytyl ester synthase (EC 2.3.1.-), encoded by ATYo_0_1G50070 or ATYo_0_3G35810.
- [FA0705] CoA 18:2(9Z,12Z) [Linoleoyl-CoA] [chloroplastMembrane] + [GL0201] DG(18:3(9Z,12Z,15Z)/16:2(7Z,10Z)), prokaryotic [chloroplastMembrane] -> CoA [chloroplast] + [GL0301] TG(16:2(7Z,10Z)_18:2(9Z,12Z)_18:3(9Z,12Z,15Z)) [plastoglobuli]. phytyl ester synthase (EC 2.3.1.-), encoded by ATYo_0_1G50070 or ATYo_0_3G35810.
- [FA0705] CoA 18:2(9Z,12Z) [Linoleoyl-CoA] [chloroplastMembrane] + [GL0201] DG(18:3(9Z,12Z,15Z)/16:3(7Z,10Z,13Z)), prokaryotic [chloroplastMembrane] -> CoA [chloroplast] + [GL0301] TG(16:3(7Z,10Z,13Z)_18:2(9Z,12Z)_18:3(9Z,12Z,15Z)) [plastoglobuli]. phytyl ester synthase (EC 2.3.1.-), encoded by ATYo_0_1G50070 or ATYo_0_3G35810.
- [FA0705] CoA 18:2(9Z,12Z) [Linoleoyl-CoA] [chloroplastMembrane] + [GL0201] DG(18:1(9Z)_18:2(9Z,12Z)) [chloroplastMembrane] -> CoA [chloroplast] + [GL0301] TG(18:1(9Z)_18:2(9Z,12Z)_18:2(9Z,12Z)) [plastoglobuli]. phytyl ester synthase (EC 2.3.1.-), encoded by ATYo_0_1G50070 or ATYo_0_3G35810.
- [FA0705] CoA 18:2(9Z,12Z) [Linoleoyl-CoA] [chloroplastMembrane] + [GL0201] DG(18:2(9Z,12Z)/18:2(9Z,12Z)) [chloroplastMembrane] -> CoA [chloroplast] + [GL0301] TG(18:2(9Z,12Z)/18:2(9Z,12Z)/18:2(9Z,12Z)) [plastoglobuli]. phytyl ester synthase (EC 2.3.1.-), encoded by ATYo_0_1G50070 or ATYo_0_3G35810.
- [FA0705] CoA 18:2(9Z,12Z) [Linoleoyl-CoA] [chloroplastMembrane] + [GL0201] DG(18:2(9Z,12Z)_18:3(9Z,12Z,15Z)) [chloroplastMembrane] -> CoA [chloroplast] + [GL0301] TG(18:2(9Z,12Z)_18:2(9Z,12Z)_18:3(9Z,12Z,15Z)) [plastoglobuli]. phytyl ester synthase (EC 2.3.1.-), encoded by ATYo_0_1G50070 or ATYo_0_3G35810.
- [FA0705] CoA 18:2(9Z,12Z) [Linoleoyl-CoA] [chloroplastMembrane] + [GL0201] DG(18:3(9Z,12Z,15Z)/18:3(9Z,12Z,15Z)) [chloroplastMembrane] -> CoA [chloroplast] + [GL0301] TG(18:2(9Z,12Z)_18:3(9Z,12Z,15Z)_18:3(9Z,12Z,15Z)) [plastoglobuli]. phytyl ester synthase (EC 2.3.1.-), encoded by ATYo_0_1G50070 or ATYo_0_3G35810.
- [FA0705] CoA 18:3(9Z,12Z,15Z) [Linolenoyl-CoA] [chloroplastMembrane] + [GL0201] DG(16:1(7Z)_16:0) [chloroplastMembrane] -> CoA [chloroplast] + [GL0301] TG(16:0_16:1(7Z)_18:3(9Z,12Z,15Z)) [plastoglobuli]. phytyl ester synthase (EC 2.3.1.-), encoded by ATYo_0_1G50070 or ATYo_0_3G35810.
- [FA0705] CoA 18:3(9Z,12Z,15Z) [Linolenoyl-CoA] [chloroplastMembrane] + [GL0201] DG(16:1(7Z)/16:1(7Z)) [chloroplastMembrane] -> CoA [chloroplast] + [GL0301] TG(16:1(7Z)/16:1(7Z)/18:3(9Z,12Z,15Z)) [plastoglobuli]. phytyl ester synthase (EC 2.3.1.-), encoded by ATYo_0_1G50070 or ATYo_0_3G35810.
- [FA0705] CoA 18:3(9Z,12Z,15Z) [Linolenoyl-CoA] [chloroplastMembrane] + [GL0201] DG(16:1(7Z)_16:2(7Z,10Z)) [chloroplastMembrane] -> CoA [chloroplast] + [GL0301] TG(16:1(7Z)_16:2(7Z,10Z)_18:3(9Z,12Z,15Z)) [plastoglobuli]. phytyl ester synthase (EC 2.3.1.-), encoded by ATYo_0_1G50070 or ATYo_0_3G35810.
- [FA0705] CoA 18:3(9Z,12Z,15Z) [Linolenoyl-CoA] [chloroplastMembrane] + [GL0201] DG(16:2(7Z,10Z)/16:2(7Z,10Z)) [chloroplastMembrane] -> CoA [chloroplast] + [GL0301] TG(16:2(7Z,10Z)_16:2(7Z,10Z)_18:3(9Z,12Z,15Z)) [plastoglobuli]. phytyl ester synthase (EC 2.3.1.-), encoded by ATYo_0_1G50070 or ATYo_0_3G35810.
- [FA0705] CoA 18:3(9Z,12Z,15Z) [Linolenoyl-CoA] [chloroplastMembrane] + [GL0201] DG(16:2(7Z,10Z)/16:3(7Z,10Z,13Z)) [chloroplastMembrane] -> CoA [chloroplast] + [GL0301] TG(16:2(7Z,10Z)_16:3(7Z,10Z,13Z)_18:3(9Z,12Z,15Z)) [plastoglobuli]. phytyl ester synthase (EC 2.3.1.-), encoded by ATYo_0_1G50070 or ATYo_0_3G35810.
- [FA0706] 16:0-acp [Hexadecanoyl-[acyl-carrier-protein]] [chloroplast] + [GL0201] DG(18:3(9Z,12Z,15Z)/16:2(7Z,10Z)), prokaryotic [chloroplastMembrane] -> holo-[acyl-carrier-protein] [chloroplast] + [GL0301] TG(16:0_16:2(7Z,10Z)_18:3(9Z,12Z,15Z)) [plastoglobuli]. phytyl ester synthase (EC 2.3.1.-), encoded by ATYo_0_1G50070 or ATYo_0_3G35810.
- [FA0705] CoA 18:3(9Z,12Z,15Z) [Linolenoyl-CoA] [chloroplastMembrane] + [GL0201] DG(18:1(9Z)/16:0), prokaryotic [chloroplastMembrane] -> CoA [chloroplast] + [GL0301] TG(16:0_18:1(9Z)_18:3(9Z,12Z,15Z)) [plastoglobuli]. phytyl ester synthase (EC 2.3.1.-), encoded by ATYo_0_1G50070 or ATYo_0_3G35810.
- [FA0705] CoA 18:3(9Z,12Z,15Z) [Linolenoyl-CoA] [chloroplastMembrane] + [GL0201] DG(18:1(9Z)/16:1(7Z)), prokaryotic [chloroplastMembrane] -> CoA [chloroplast] + [GL0301] TG(18:1(9Z)/16:1(7Z)/18:3(9Z,12Z,15Z)) [plastoglobuli]. phytyl ester synthase (EC 2.3.1.-), encoded by ATYo_0_1G50070 or ATYo_0_3G35810.
- [FA0705] CoA 18:3(9Z,12Z,15Z) [Linolenoyl-CoA] [chloroplastMembrane] + [GL0201] DG(16:0/18:3(9Z,12Z,15Z)), eukaryotic [chloroplastMembrane] -> CoA [chloroplast] + [GL0301] TG(16:0_18:3(9Z,12Z,15Z)_18:3(9Z,12Z,15Z)) [plastoglobuli]. phytyl ester synthase (EC 2.3.1.-), encoded by ATYo_0_1G50070 or ATYo_0_3G35810.
- [FA0705] CoA 18:3(9Z,12Z,15Z) [Linolenoyl-CoA] [chloroplastMembrane] + [GL0201] DG(18:1(9Z)/16:2(7Z,10Z)), prokaryotic [chloroplastMembrane] -> CoA [chloroplast] + [GL0301] TG(16:2(7Z,10Z)_18:1(9Z)_18:3(9Z,12Z,15Z)) [plastoglobuli]. phytyl ester synthase (EC 2.3.1.-), encoded by ATYo_0_1G50070 or ATYo_0_3G35810.
- [FA0705] CoA 18:3(9Z,12Z,15Z) [Linolenoyl-CoA] [chloroplastMembrane] + [GL0201] DG(18:2(9Z,12Z)/16:1(7Z)), prokaryotic [chloroplastMembrane] -> CoA [chloroplast] + [GL0301] TG(16:1(7Z)_18:2(9Z,12Z)_18:3(9Z,12Z,15Z)) [plastoglobuli]. phytyl ester synthase (EC 2.3.1.-), encoded by ATYo_0_1G50070 or ATYo_0_3G35810.
- [FA0705] CoA 18:3(9Z,12Z,15Z) [Linolenoyl-CoA] [chloroplastMembrane] + [GL0201] DG(18:2(9Z,12Z)/16:2(7Z,10Z)), prokaryotic [chloroplastMembrane] -> CoA [chloroplast] + [GL0301] TG(16:2(7Z,10Z)_18:2(9Z,12Z)_18:3(9Z,12Z,15Z)) [plastoglobuli]. phytyl ester synthase (EC 2.3.1.-), encoded by ATYo_0_1G50070 or ATYo_0_3G35810.
- [FA0705] CoA 18:3(9Z,12Z,15Z) [Linolenoyl-CoA] [chloroplastMembrane] + [GL0201] DG(18:3(9Z,12Z,15Z)/16:2(7Z,10Z)), prokaryotic [chloroplastMembrane] -> CoA [chloroplast] + [GL0301] TG(16:2(7Z,10Z)_18:3(9Z,12Z,15Z)_18:3(9Z,12Z,15Z)) [plastoglobuli]. phytyl ester synthase (EC 2.3.1.-), encoded by ATYo_0_1G50070 or ATYo_0_3G35810.
- [FA0705] CoA 18:3(9Z,12Z,15Z) [Linolenoyl-CoA] [chloroplastMembrane] + [GL0201] DG(18:3(9Z,12Z,15Z)/16:3(7Z,10Z,13Z)), prokaryotic [chloroplastMembrane] -> CoA [chloroplast] + [GL0301] TG(16:3(7Z,10Z,13Z)_18:3(9Z,12Z,15Z)_18:3(9Z,12Z,15Z)) [plastoglobuli]. phytyl ester synthase (EC 2.3.1.-), encoded by ATYo_0_1G50070 or ATYo_0_3G35810.
- [FA0705] CoA 18:3(9Z,12Z,15Z) [Linolenoyl-CoA] [chloroplastMembrane] + [GL0201] DG(18:1(9Z)_18:2(9Z,12Z)) [chloroplastMembrane] -> CoA [chloroplast] + [GL0301] TG(18:1(9Z)_18:2(9Z,12Z)_18:3(9Z,12Z,15Z)) [plastoglobuli]. phytyl ester synthase (EC 2.3.1.-), encoded by ATYo_0_1G50070 or ATYo_0_3G35810.
- [FA0706] 16:0-acp [Hexadecanoyl-[acyl-carrier-protein]] [chloroplast] + [GL0201] DG(18:3(9Z,12Z,15Z)/16:3(7Z,10Z,13Z)), prokaryotic [chloroplastMembrane] -> holo-[acyl-carrier-protein] [chloroplast] + [GL0301] TG(16:0_16:3(7Z,10Z,13Z)_18:3(9Z,12Z,15Z)) [plastoglobuli]. phytyl ester synthase (EC 2.3.1.-), encoded by ATYo_0_1G50070 or ATYo_0_3G35810.
- [FA0705] CoA 18:3(9Z,12Z,15Z) [Linolenoyl-CoA] [chloroplastMembrane] + [GL0201] DG(18:2(9Z,12Z)/18:2(9Z,12Z)) [chloroplastMembrane] -> CoA [chloroplast] + [GL0301] TG(18:2(9Z,12Z)_18:2(9Z,12Z)_18:3(9Z,12Z,15Z)) [plastoglobuli]. phytyl ester synthase (EC 2.3.1.-), encoded by ATYo_0_1G50070 or ATYo_0_3G35810.
- [FA0705] CoA 18:3(9Z,12Z,15Z) [Linolenoyl-CoA] [chloroplastMembrane] + [GL0201] DG(18:2(9Z,12Z)_18:3(9Z,12Z,15Z)) [chloroplastMembrane] -> CoA [chloroplast] + [GL0301] TG(18:2(9Z,12Z)_18:3(9Z,12Z,15Z)_18:3(9Z,12Z,15Z)) [plastoglobuli]. phytyl ester synthase (EC 2.3.1.-), encoded by ATYo_0_1G50070 or ATYo_0_3G35810.
- [FA0705] CoA 18:3(9Z,12Z,15Z) [Linolenoyl-CoA] [chloroplastMembrane] + [GL0201] DG(18:3(9Z,12Z,15Z)/18:3(9Z,12Z,15Z)) [chloroplastMembrane] -> CoA [chloroplast] + [GL0301] TG(18:3(9Z,12Z,15Z)/18:3(9Z,12Z,15Z)/18:3(9Z,12Z,15Z)) [plastoglobuli]. phytyl ester synthase (EC 2.3.1.-), encoded by ATYo_0_1G50070 or ATYo_0_3G35810.
- [FA0706] 16:0-acp [Hexadecanoyl-[acyl-carrier-protein]] [chloroplast] + [GL0201] DG(18:1(9Z)_18:2(9Z,12Z)) [chloroplastMembrane] -> holo-[acyl-carrier-protein] [chloroplast] + [GL0301] TG(16:0_18:1(9Z)_18:2(9Z,12Z)) [plastoglobuli]. phytyl ester synthase (EC 2.3.1.-), encoded by ATYo_0_1G50070 or ATYo_0_3G35810.
- [FA0706] 16:0-acp [Hexadecanoyl-[acyl-carrier-protein]] [chloroplast] + [GL0201] DG(18:2(9Z,12Z)/18:2(9Z,12Z)) [chloroplastMembrane] -> holo-[acyl-carrier-protein] [chloroplast] + [GL0301] TG(18:2(9Z,12Z)/18:2(9Z,12Z)/16:0) [plastoglobuli]. phytyl ester synthase (EC 2.3.1.-), encoded by ATYo_0_1G50070 or ATYo_0_3G35810.
- [FA0706] 16:0-acp [Hexadecanoyl-[acyl-carrier-protein]] [chloroplast] + [GL0201] DG(18:2(9Z,12Z)_18:3(9Z,12Z,15Z)) [chloroplastMembrane] -> holo-[acyl-carrier-protein] [chloroplast] + [GL0301] TG(16:0_18:2(9Z,12Z)_18:3(9Z,12Z,15Z)) [plastoglobuli]. phytyl ester synthase (EC 2.3.1.-), encoded by ATYo_0_1G50070 or ATYo_0_3G35810.
- [FA0706] 16:0-acp [Hexadecanoyl-[acyl-carrier-protein]] [chloroplast] + [GL0201] DG(18:3(9Z,12Z,15Z)/18:3(9Z,12Z,15Z)) [chloroplastMembrane] -> holo-[acyl-carrier-protein] [chloroplast] + [GL0301] TG(16:0_18:3(9Z,12Z,15Z)_18:3(9Z,12Z,15Z)) [plastoglobuli]. phytyl ester synthase (EC 2.3.1.-), encoded by ATYo_0_1G50070 or ATYo_0_3G35810.
- [FA0706] 16:0-acp [Hexadecanoyl-[acyl-carrier-protein]] [chloroplast] + [GL0201] DG(16:1(7Z)_16:0) [chloroplastMembrane] -> holo-[acyl-carrier-protein] [chloroplast] + [GL0301] TG(16:0_16:0_16:1(7Z)) [plastoglobuli]. phytyl ester synthase (EC 2.3.1.-), encoded by ATYo_0_1G50070 or ATYo_0_3G35810.
- [FA0705] CoA 16:1(7Z) [cis-hexadec-7-enoyl-CoA] [chloroplastMembrane] + [GL0201] DG(16:1(7Z)_16:0) [chloroplastMembrane] -> CoA [chloroplast] + [GL0301] TG(16:0_16:1(7Z)_16:1(7Z)) [plastoglobuli]. phytyl ester synthase (EC 2.3.1.-), encoded by ATYo_0_1G50070 or ATYo_0_3G35810.
- [FA0705] CoA 16:1(7Z) [cis-hexadec-7-enoyl-CoA] [chloroplastMembrane] + [GL0201] DG(16:1(7Z)/16:1(7Z)) [chloroplastMembrane] -> CoA [chloroplast] + [GL0301] TG(16:1(7Z)/16:1(7Z)/16:1(7Z)) [plastoglobuli]. phytyl ester synthase (EC 2.3.1.-), encoded by ATYo_0_1G50070 or ATYo_0_3G35810.
- [FA0705] CoA 16:1(7Z) [cis-hexadec-7-enoyl-CoA] [chloroplastMembrane] + [GL0201] DG(16:1(7Z)_16:2(7Z,10Z)) [chloroplastMembrane] -> CoA [chloroplast] + [GL0301] TG(16:1(7Z)_16:1(7Z)_16:2(7Z,10Z)) [plastoglobuli]. phytyl ester synthase (EC 2.3.1.-), encoded by ATYo_0_1G50070 or ATYo_0_3G35810.
- [FA0705] CoA 16:1(7Z) [cis-hexadec-7-enoyl-CoA] [chloroplastMembrane] + [GL0201] DG(16:2(7Z,10Z)/16:2(7Z,10Z)) [chloroplastMembrane] -> CoA [chloroplast] + [GL0301] TG(16:1(7Z)_16:2(7Z,10Z)_16:2(7Z,10Z)) [plastoglobuli]. phytyl ester synthase (EC 2.3.1.-), encoded by ATYo_0_1G50070 or ATYo_0_3G35810.
- [FA0705] CoA 16:1(7Z) [cis-hexadec-7-enoyl-CoA] [chloroplastMembrane] + [GL0201] DG(16:2(7Z,10Z)/16:3(7Z,10Z,13Z)) [chloroplastMembrane] -> CoA [chloroplast] + [GL0301] TG(16:1(7Z)_16:2(7Z,10Z)_16:3(7Z,10Z,13Z)) [plastoglobuli]. phytyl ester synthase (EC 2.3.1.-), encoded by ATYo_0_1G50070 or ATYo_0_3G35810.
- [FA0705] CoA 16:1(7Z) [cis-hexadec-7-enoyl-CoA] [chloroplastMembrane] + [GL0201] DG(18:1(9Z)/16:0), prokaryotic [chloroplastMembrane] -> CoA [chloroplast] + [GL0301] TG(16:0_16:1(7Z)_18:1(9Z)) [plastoglobuli]. phytyl ester synthase (EC 2.3.1.-), encoded by ATYo_0_1G50070 or ATYo_0_3G35810.
- [FA0705] CoA 16:1(7Z) [cis-hexadec-7-enoyl-CoA] [chloroplastMembrane] + [GL0201] DG(18:1(9Z)/16:1(7Z)), prokaryotic [chloroplastMembrane] -> CoA [chloroplast] + [GL0301] TG(16:1(7Z)_16:1(7Z)_18:1(9Z)) [plastoglobuli]. phytyl ester synthase (EC 2.3.1.-), encoded by ATYo_0_1G50070 or ATYo_0_3G35810.
- [FA0705] CoA 16:1(7Z) [cis-hexadec-7-enoyl-CoA] [chloroplastMembrane] + [GL0201] DG(16:0/18:3(9Z,12Z,15Z)), eukaryotic [chloroplastMembrane] -> CoA [chloroplast] + [GL0301] TG(16:0_16:1(7Z)_18:3(9Z,12Z,15Z)) [plastoglobuli]. phytyl ester synthase (EC 2.3.1.-), encoded by ATYo_0_1G50070 or ATYo_0_3G35810.
- [FA0705] CoA 16:1(7Z) [cis-hexadec-7-enoyl-CoA] [chloroplastMembrane] + [GL0201] DG(18:1(9Z)/16:2(7Z,10Z)), prokaryotic [chloroplastMembrane] -> CoA [chloroplast] + [GL0301] TG(16:1(7Z)_16:2(7Z,10Z)_18:1(9Z)) [plastoglobuli]. phytyl ester synthase (EC 2.3.1.-), encoded by ATYo_0_1G50070 or ATYo_0_3G35810.
- [FA0706] 16:0-acp [Hexadecanoyl-[acyl-carrier-protein]] [chloroplast] + [GL0201] DG(16:1(7Z)/16:1(7Z)) [chloroplastMembrane] -> holo-[acyl-carrier-protein] [chloroplast] + [GL0301] TG(16:0_16:1(7Z)_16:1(7Z)) [plastoglobuli]. phytyl ester synthase (EC 2.3.1.-), encoded by ATYo_0_1G50070 or ATYo_0_3G35810.
- [FA0705] CoA 16:1(7Z) [cis-hexadec-7-enoyl-CoA] [chloroplastMembrane] + [GL0201] DG(18:2(9Z,12Z)/16:1(7Z)), prokaryotic [chloroplastMembrane] -> CoA [chloroplast] + [GL0301] TG(16:1(7Z)_16:1(7Z)_18:2(9Z,12Z)) [plastoglobuli]. phytyl ester synthase (EC 2.3.1.-), encoded by ATYo_0_1G50070 or ATYo_0_3G35810.
- [FA0705] CoA 16:1(7Z) [cis-hexadec-7-enoyl-CoA] [chloroplastMembrane] + [GL0201] DG(18:2(9Z,12Z)/16:2(7Z,10Z)), prokaryotic [chloroplastMembrane] -> CoA [chloroplast] + [GL0301] TG(16:1(7Z)_16:2(7Z,10Z)_18:2(9Z,12Z)) [plastoglobuli]. phytyl ester synthase (EC 2.3.1.-), encoded by ATYo_0_1G50070 or ATYo_0_3G35810.
- [FA0705] CoA 16:1(7Z) [cis-hexadec-7-enoyl-CoA] [chloroplastMembrane] + [GL0201] DG(18:3(9Z,12Z,15Z)/16:2(7Z,10Z)), prokaryotic [chloroplastMembrane] -> CoA [chloroplast] + [GL0301] TG(16:1(7Z)_16:2(7Z,10Z)_18:3(9Z,12Z,15Z)) [plastoglobuli]. phytyl ester synthase (EC 2.3.1.-), encoded by ATYo_0_1G50070 or ATYo_0_3G35810.
- [FA0705] CoA 16:1(7Z) [cis-hexadec-7-enoyl-CoA] [chloroplastMembrane] + [GL0201] DG(18:3(9Z,12Z,15Z)/16:3(7Z,10Z,13Z)), prokaryotic [chloroplastMembrane] -> CoA [chloroplast] + [GL0301] TG(18:3(9Z,12Z,15Z)/16:3(7Z,10Z,13Z)/16:1(7Z)) [plastoglobuli]. phytyl ester synthase (EC 2.3.1.-), encoded by ATYo_0_1G50070 or ATYo_0_3G35810.
- [FA0705] CoA 16:1(7Z) [cis-hexadec-7-enoyl-CoA] [chloroplastMembrane] + [GL0201] DG(18:1(9Z)_18:2(9Z,12Z)) [chloroplastMembrane] -> CoA [chloroplast] + [GL0301] TG(16:1(7Z)_18:1(9Z)_18:2(9Z,12Z)) [plastoglobuli]. phytyl ester synthase (EC 2.3.1.-), encoded by ATYo_0_1G50070 or ATYo_0_3G35810.
- [FA0705] CoA 16:1(7Z) [cis-hexadec-7-enoyl-CoA] [chloroplastMembrane] + [GL0201] DG(18:2(9Z,12Z)/18:2(9Z,12Z)) [chloroplastMembrane] -> CoA [chloroplast] + [GL0301] TG(16:1(7Z)_18:2(9Z,12Z)_18:2(9Z,12Z)) [plastoglobuli]. phytyl ester synthase (EC 2.3.1.-), encoded by ATYo_0_1G50070 or ATYo_0_3G35810.
- [FA0705] CoA 16:1(7Z) [cis-hexadec-7-enoyl-CoA] [chloroplastMembrane] + [GL0201] DG(18:2(9Z,12Z)_18:3(9Z,12Z,15Z)) [chloroplastMembrane] -> CoA [chloroplast] + [GL0301] TG(16:1(7Z)_18:2(9Z,12Z)_18:3(9Z,12Z,15Z)) [plastoglobuli]. phytyl ester synthase (EC 2.3.1.-), encoded by ATYo_0_1G50070 or ATYo_0_3G35810.
- [FA0705] CoA 16:1(7Z) [cis-hexadec-7-enoyl-CoA] [chloroplastMembrane] + [GL0201] DG(18:3(9Z,12Z,15Z)/18:3(9Z,12Z,15Z)) [chloroplastMembrane] -> CoA [chloroplast] + [GL0301] TG(18:3(9Z,12Z,15Z)/18:3(9Z,12Z,15Z)/16:1(7Z)) [plastoglobuli]. phytyl ester synthase (EC 2.3.1.-), encoded by ATYo_0_1G50070 or ATYo_0_3G35810.
- [FA0706] 16:0-acp [Hexadecanoyl-[acyl-carrier-protein]] [chloroplast] + [GL0201] DG(16:1(7Z)_16:2(7Z,10Z)) [chloroplastMembrane] -> holo-[acyl-carrier-protein] [chloroplast] + [GL0301] TG(16:0_16:1(7Z)_16:2(7Z,10Z)) [plastoglobuli]. phytyl ester synthase (EC 2.3.1.-), encoded by ATYo_0_1G50070 or ATYo_0_3G35810.
- [FA0705] CoA 16:2(7Z,10Z) [(7Z,10Z)-Hexadecadienoyl-CoA] [chloroplastMembrane] + [GL0201] DG(16:1(7Z)_16:0) [chloroplastMembrane] -> CoA [chloroplast] + [GL0301] TG(16:0_16:1(7Z)_16:2(7Z,10Z)) [plastoglobuli]. phytyl ester synthase (EC 2.3.1.-), encoded by ATYo_0_1G50070 or ATYo_0_3G35810.

Subsystem: lipid remodeling, cold stress